Phosphatidylcholine Biosynthesis PC(20:3(5Z,8Z,11Z)/20:1(11Z)) (SMP0014663, PW015534)

Organism: Homo sapiens
Category: Metabolic

Description
Phosphatidylcholines (PC) are a class of phospholipids that incorporate a phosphocholine headgroup into a diacylglycerol backbone. They are the most abundant phospholipid in eukaryotic cell membranes and has both structural and signalling roles. In eukaryotes, there exist two phosphatidylcholine biosynthesis pathways: the Kennedy pathway and the methylation pathway. The Kennedy pathway begins with the direct phosphorylation of free choline into phosphocholine followed by conversion into CDP-choline and subsequently phosphatidylcholine. It is the major synthesis route in animals. The methylation pathway involves the 3 successive methylations of phosphatidylethanolamine to form phosphatidylcholine. The first reaction of the Kennedy pathway involves the cytosol-localized enzyme choline/ethanolamine kinase catalyzing the conversion of choline into phosphocholine. Second, choline-phosphate cytidylyltransferase, localized to the endoplasmic reticulum membrane, catalyzes the conversion of phosphocholine to CDP-choline. Last, choline/ethanolaminephosphotransferase catalyzes phosphatidylcholine biosynthesis from CDP-choline. It requires either magnesium or manganese ions as cofactors. A parallel Kennedy pathway forms phosphatidylethanolamine from ethanolamine - the only difference being a different enzyme, ethanolamine-phosphate cytidylyltransferase, catalyzing the second step. Phosphatidylethanolamine is also synthesized from phosphatidylserine in the mitochondrial membrane by phosphatidylserine decarboxylase. Phosphatidylethanolamine funnels into the methylation pathway in which phosphatidylethanolamine N-methyltransferase (PEMT) then catalyzes three sequential N-methylation steps to convert phosphatidylethanolamine to phosphatidylcholine. PEMT uses S-adenosyl-L-methionine as a methyl donor.

Reactions
1. PS(20:3(5Z,8Z,11Z)/20:1(11Z)) => PE(20:3(5Z,8Z,11Z)/20:1(11Z)) + Carbon dioxide; enzyme: Phosphatidylserine decarboxylase proenzyme (PISD)
2. PE(20:3(5Z,8Z,11Z)/20:1(11Z)) + S-Adenosylmethionine => S-Adenosylhomocysteine + PE-NMe(20:3(5Z,8Z,11Z)/20:1(11Z)); enzyme: Phosphatidylethanolamine N-methyltransferase (PEMT)
3. PE-NMe(20:3(5Z,8Z,11Z)/20:1(11Z)) + S-Adenosylmethionine => S-Adenosylhomocysteine + PE-NMe2(20:3(5Z,8Z,11Z)/20:1(11Z)); enzyme: Phosphatidylethanolamine N-methyltransferase (PEMT); EC 2.1.1.71
4. PE-NMe2(20:3(5Z,8Z,11Z)/20:1(11Z)) + S-Adenosylmethionine => PC(20:3(5Z,8Z,11Z)/20:1(11Z)) + S-Adenosylhomocysteine; enzyme: Phosphatidylethanolamine N-methyltransferase (PEMT); EC 2.1.1.71
5. Ethanolamine + Adenosine triphosphate => Adenosine diphosphate + Hydrogen Ion + O-Phosphoethanolamine; enzyme: Choline kinase alpha (CHKA); EC 2.7.1.82
6. Cytidine triphosphate + O-Phosphoethanolamine => CDP-Ethanolamine + Pyrophosphate; enzyme: Ethanolamine-phosphate cytidylyltransferase (PCYT2); EC 2.7.7.14
7. CDP-Ethanolamine + DG(20:3(5Z,8Z,11Z)/20:1(11Z)/0:0) => Cytidine monophosphate + PE(20:3(5Z,8Z,11Z)/20:1(11Z)); enzyme: Choline/ethanolaminephosphotransferase 1 (CEPT1)
8. Choline + Adenosine triphosphate => Adenosine diphosphate + Phosphorylcholine; enzyme: Choline kinase alpha (CHKA)
9. Cytidine triphosphate + Phosphorylcholine => CDP-Choline + Pyrophosphate; enzyme: Choline-phosphate cytidylyltransferase A (PCYT1A); EC 2.7.7.15
10. CDP-Choline + DG(20:3(5Z,8Z,11Z)/20:1(11Z)/0:0) => Cytidine monophosphate + PC(20:3(5Z,8Z,11Z)/20:1(11Z)) + Hydrogen Ion; enzyme: Choline/ethanolaminephosphotransferase 1 (CEPT1)

Proteins
Phosphatidylethanolamine N-methyltransferase (PEMT, Q9UBM1); Phosphatidylserine decarboxylase proenzyme (PISD, Q9UG56); Ethanolamine-phosphate cytidylyltransferase (PCYT2, Q99447); Choline/ethanolaminephosphotransferase 1 (CEPT1, Q9Y6K0); Choline kinase alpha (CHKA, P35790); Choline-phosphate cytidylyltransferase A (PCYT1A, P49585)

Metabolites
Adenosine diphosphate; Adenosine triphosphate; CDP-Choline; CDP-Ethanolamine; Carbon dioxide; Choline; Cytidine monophosphate; Cytidine triphosphate; DG(20:3(5Z,8Z,11Z)/20:1(11Z)/0:0); Ethanolamine; Hydrogen Ion; O-Phosphoethanolamine; PC(20:3(5Z,8Z,11Z)/20:1(11Z)); PE(20:3(5Z,8Z,11Z)/20:1(11Z)); PE-NMe(20:3(5Z,8Z,11Z)/20:1(11Z)); PE-NMe2(20:3(5Z,8Z,11Z)/20:1(11Z)); PS(20:3(5Z,8Z,11Z)/20:1(11Z)); Phosphorylcholine; Pyrophosphate; S-Adenosylhomocysteine; S-Adenosylmethionine

References
PMID 19915674, PMID 22791820, PMID 10893425, PMID 24387990, PMID 24387991, PMID 7918629, PMID 9083101, PMID 14702039